Pathway: Cobalamin transport and metabolism - Altererythrobacter sp. N1
KEGG pathway altn04980
Organism: Altererythrobacter sp. N1 (Prokaryotes > Bacteria > Alphaproteobacteria > Altererythrobacter)
The steps and any description are KEGG's general ones. This genome's genes are matched to them by orthology.
Only part of this genome's gene assignments is listed here.
Class: Organismal Systems > Digestive system

Interactions and regulation (reference wiring, genes placed by orthology)
- Key: -> activation, -| inhibition, => induced expression, =| repressed expression, --- binding, -+- dissociation, ..> indirect effect, -/- lost interaction, ... state change.
- Cobamide coenzyme -> scpA

Genes
- metH (LBX01_08815): methionine synthase [K00548; EC 2.1.1.13]
- scpA (LBX01_10700): methylmalonyl-CoA mutase [K01847; EC 5.4.99.2]
